A KEGG organism pathway
Organism: Mycolicibacter heraklionensis (Prokaryotes > Bacteria > Actinomycetota > Mycolicibacter)
The steps and any description are KEGG's general ones. This genome's genes are matched to them by orthology.

Reaction sequence 1
1. ADP => dADP. dADP + Thioredoxin disulfide + H2O <=> Thioredoxin + ADP (R02017, EC 1.17.4.1). Catalysed by ribonucleoside-diphosphate reductase alpha chain: nrdE (K3U94_15975); ribonucleoside-diphosphate reductase beta chain: nrdF (K3U94_15925).
2. dADP <=> dATP. ATP + dADP <=> ADP + dATP (R01137, EC 2.7.4.6). Catalysed by nucleoside-diphosphate kinase: ndk (K3U94_08020).
3. New starting compound: GDP => dGDP. dGDP + Thioredoxin disulfide + H2O <=> GDP + Thioredoxin (R02019, EC 1.17.4.1). Catalysed by ribonucleoside-diphosphate reductase alpha chain: nrdE; ribonucleoside-diphosphate reductase beta chain: nrdF.
4. dGDP <=> dGTP. ATP + dGDP <=> ADP + dGTP (R01857, EC 2.7.4.6). Catalysed by nucleoside-diphosphate kinase: ndk.
5. New starting compound: CDP => dCDP. dCDP + Thioredoxin disulfide + H2O <=> Thioredoxin + CDP (R02024, EC 1.17.4.1). Catalysed by ribonucleoside-diphosphate reductase alpha chain: nrdE; ribonucleoside-diphosphate reductase beta chain: nrdF.
6. dCDP <=> dCTP. ATP + dCDP <=> ADP + dCTP (R02326, EC 2.7.4.6). Catalysed by nucleoside-diphosphate kinase: ndk.
7. New starting compound: UDP <=> dUDP. dUDP + Thioredoxin disulfide + H2O <=> Thioredoxin + UDP (R02018, EC 1.17.4.1). Catalysed by ribonucleoside-diphosphate reductase alpha chain: nrdE; ribonucleoside-diphosphate reductase beta chain: nrdF.
8. dUDP <=> dUTP. ATP + dUDP <=> ADP + dUTP (R02331, EC 2.7.4.6). Catalysed by nucleoside-diphosphate kinase: ndk.

Reaction sequence 2
1. UDP <=> dUDP. Reaction R02018 (nrdE, nrdF), as in step 7 of reaction sequence 1.
2. dUDP <=> dUTP. Reaction R02331 (ndk), as in step 8 of reaction sequence 1.
3. dUTP => dUMP. dUTP + H2O <=> dUMP + Diphosphate (R02100, EC 3.6.1.23). Catalysed by dUTP diphosphatase: dut (K3U94_13815).
4. dUMP => dTMP. dUMP + 5,10-Methylenetetrahydrofolate <=> Dihydrofolate + dTMP (R02101, EC 2.1.1.45). Catalysed by thymidylate synthase: K3U94_14180. Alternatively: 5,10-Methylenetetrahydrofolate + dUMP + NADPH + H+ <=> Tetrahydrofolate + dTMP + NADP+ (R06613, EC 2.1.1.148). Catalysed by thymidylate synthase (FAD): thyX (K3U94_14120).
5. dTMP => dTDP. ATP + dTMP <=> ADP + dTDP (R02094, EC 2.7.4.9). Catalysed by dTMP kinase: K3U94_16960.
6. dTDP <=> dTTP. ATP + dTDP <=> ADP + dTTP (R02093, EC 2.7.4.6). Catalysed by nucleoside-diphosphate kinase: ndk.

Reaction sequence 3
1. IMP => Xanthosine 5'-phosphate. IMP + NAD+ + H2O <=> Xanthosine 5'-phosphate + NADH + H+ (R01130, EC 1.1.1.205). Catalysed by IMP dehydrogenase: K3U94_18155, guaB (K3U94_18160).
2. Xanthosine 5'-phosphate => GMP. ATP + Xanthosine 5'-phosphate + Ammonia <=> AMP + Diphosphate + GMP (R01230, EC 6.3.5.2). Catalysed by GMP synthase (glutamine-hydrolysing): guaA (K3U94_18125). Alternatively: ATP + Xanthosine 5'-phosphate + L-Glutamine + H2O <=> AMP + Diphosphate + GMP + L-Glutamate (R01231, EC 6.3.5.2). Catalysed by GMP synthase (glutamine-hydrolysing): guaA.
3. GMP <=> GDP. ATP + GMP <=> ADP + GDP (R00332, EC 2.7.4.8). Catalysed by guanylate kinase: gmk (K3U94_13070).
4. GDP <=> GTP. ATP + GDP <=> ADP + GTP (R00330, EC 2.7.4.6). Catalysed by nucleoside-diphosphate kinase: ndk.

Reaction sequence 4
1. UMP <=> UDP. ATP + UMP <=> ADP + UDP (R00158, EC 2.7.4.22). Catalysed by uridylate kinase: pyrH (K3U94_14805).
2. UDP <=> UTP. ATP + UDP <=> ADP + UTP (R00156, EC 2.7.4.6). Catalysed by nucleoside-diphosphate kinase: ndk.
3. UTP => CTP. ATP + UTP + Ammonia <=> ADP + Orthophosphate + CTP (R00571, EC 6.3.4.2). Catalysed by CTP synthase: K3U94_10505. Alternatively: ATP + UTP + L-Glutamine + H2O <=> ADP + Orthophosphate + CTP + L-Glutamate (R00573, EC 6.3.4.2). Catalysed by CTP synthase: K3U94_10505.
4. CTP <=> CDP. ATP + CDP <=> ADP + CTP (R00570, EC 2.7.4.6). Catalysed by nucleoside-diphosphate kinase: ndk.

Reaction sequence 5
1. IMP => N6-(1,2-Dicarboxyethyl)-AMP. GTP + IMP + L-Aspartate <=> GDP + Orthophosphate + N6-(1,2-Dicarboxyethyl)-AMP (R01135, EC 6.3.4.4). Catalysed by adenylosuccinate synthase: K3U94_02110.
2. N6-(1,2-Dicarboxyethyl)-AMP => AMP. N6-(1,2-Dicarboxyethyl)-AMP <=> Fumarate + AMP (R01083, EC 4.3.2.2). Catalysed by adenylosuccinate lyase: purB (K3U94_20250).
3. AMP <=> ADP. ATP + AMP <=> 2 ADP (R00127, EC 2.7.4.3). Catalysed by adenylate kinase: K3U94_18805.
4. ADP <=> ATP. ATP + NDP <=> ADP + Nucleoside triphosphate (R00331, EC 2.7.4.6). Catalysed by nucleoside-diphosphate kinase: ndk.

Further reactions
- Adenosine => Inosine. Adenosine + H2O <=> Inosine + Ammonia (R01560, EC 3.5.4.4). Catalysed by adenosine deaminase: K3U94_17695; purine-nucleoside/S-methyl-5'-thioadenosine phosphorylase / adenosine deaminase: pgeF (K3U94_09670).
- Inosine <=> Hypoxanthine. Inosine + Orthophosphate <=> Hypoxanthine + alpha-D-Ribose 1-phosphate (R01863, EC 2.4.2.1). Catalysed by purine-nucleoside phosphorylase: K3U94_17645; purine-nucleoside/S-methyl-5'-thioadenosine phosphorylase / adenosine deaminase: pgeF.
- Guanosine <=> Guanine. Guanosine + Orthophosphate <=> Guanine + alpha-D-Ribose 1-phosphate (R02147, EC 2.4.2.1). Catalysed by purine-nucleoside phosphorylase: K3U94_17645; purine-nucleoside/S-methyl-5'-thioadenosine phosphorylase / adenosine deaminase: pgeF.
- Adenine <=> AMP. AMP + Diphosphate <=> Adenine + 5-Phospho-alpha-D-ribose 1-diphosphate (R00190, EC 2.4.2.7). Catalysed by adenine phosphoribosyltransferase: K3U94_13380.
- Hypoxanthine => IMP. IMP + Diphosphate <=> Hypoxanthine + 5-Phospho-alpha-D-ribose 1-diphosphate (R01132, EC 2.4.2.8). Catalysed by hypoxanthine phosphoribosyltransferase: hpt (K3U94_21345).
- GMP => IMP. IMP + Ammonia + NADP+ <=> GMP + NADPH + H+ (R01134, EC 1.7.1.7). Catalysed by GMP reductase: K3U94_11070.
- dGTP => Deoxyguanosine. dGTP + H2O <=> Deoxyguanosine + Triphosphate (R01856, EC 3.1.5.1). Catalysed by dGTPase: K3U94_08650.
- Deoxyguanosine <=> Guanine. Deoxyguanosine + Orthophosphate <=> Guanine + 2-Deoxy-D-ribose 1-phosphate (R01969, EC 2.4.2.1). Catalysed by purine-nucleoside phosphorylase: K3U94_17645.
- Guanine => GMP. GMP + Diphosphate <=> Guanine + 5-Phospho-alpha-D-ribose 1-diphosphate (R01229, EC 2.4.2.8). Catalysed by hypoxanthine phosphoribosyltransferase: hpt.
- dGMP <=> dGDP. ATP + dGMP <=> ADP + dGDP (R02090, EC 2.7.4.8). Catalysed by guanylate kinase: gmk.
- Uracil => UMP. UMP + Diphosphate <=> Uracil + 5-Phospho-alpha-D-ribose 1-diphosphate (R00966, EC 2.4.2.9). Catalysed by uracil phosphoribosyltransferase: upp (K3U94_17665); pyrimidine operon attenuation protein / uracil phosphoribosyltransferase: pyrR (K3U94_13115).
- CMP <=> CDP. ATP + CMP <=> ADP + CDP (R00512, EC 2.7.4.25). Catalysed by CMP/dCMP kinase: cmk (K3U94_10545).
- Cytidine => Uridine. Cytidine + H2O <=> Uridine + Ammonia (R01878, EC 3.5.4.5). Catalysed by cytidine deaminase: K3U94_17705.
- dUMP => dUDP. ATP + dUMP <=> ADP + dUDP (R02098, EC 2.7.4.9). Catalysed by dTMP kinase: K3U94_16960.
- dCMP <=> dCDP. ATP + dCMP <=> ADP + dCDP (R01665, EC 2.7.4.25). Catalysed by CMP/dCMP kinase: cmk.
- Deoxycytidine => Deoxyuridine. Deoxycytidine + H2O <=> Deoxyuridine + Ammonia (R02485, EC 3.5.4.5). Catalysed by cytidine deaminase: K3U94_17705.
- dCTP => dUTP. dCTP + H2O <=> dUTP + Ammonia (R02325, EC 3.5.4.13). Catalysed by dCTP deaminase: dcd (K3U94_01860).
- Thymidine <=> Thymine. Thymidine + Orthophosphate <=> Thymine + 2-Deoxy-D-ribose 1-phosphate (R01570, EC 2.4.2.4). Catalysed by thymidine phosphorylase: K3U94_17700.
- dTTP => dTMP. dTTP + H2O <=> dTMP + Diphosphate (R11323, EC 3.6.1.9, 3.6.1.-). Catalysed by nucleoside triphosphate diphosphatase: K3U94_05395; nucleoside triphosphate pyrophosphatase: K3U94_17190.
- Inosine => Hypoxanthine. Inosine + H2O <=> Hypoxanthine + D-Ribose (R01770, EC 3.2.2.1). Catalysed by purine nucleosidase: K3U94_18095.
- Adenosine <=> AMP. ATP + Adenosine <=> ADP + AMP (R00185, EC 2.7.1.20). Catalysed by adenosine kinase: K3U94_09430.
- Adenosine => Adenine. Adenosine + H2O <=> Adenine + D-Ribose (R01245, EC 3.2.2.1). Catalysed by purine nucleosidase: K3U94_18095.
- Adenosine <=> Adenine. Adenosine + Orthophosphate <=> Adenine + alpha-D-Ribose 1-phosphate (R01561, EC 2.4.2.1). Catalysed by purine-nucleoside phosphorylase: K3U94_17645; purine-nucleoside/S-methyl-5'-thioadenosine phosphorylase / adenosine deaminase: pgeF.
- Xanthine => Xanthosine 5'-phosphate. Xanthosine 5'-phosphate + Diphosphate <=> Xanthine + 5-Phospho-alpha-D-ribose 1-diphosphate (R02142, EC 2.4.2.8). Catalysed by hypoxanthine phosphoribosyltransferase: hpt.
- Xanthosine => Xanthine. Xanthosine + H2O <=> Xanthine + D-Ribose (R02143, EC 3.2.2.1). Catalysed by purine nucleosidase: K3U94_18095.
- Xanthosine <=> Xanthine. Xanthosine + Orthophosphate <=> Xanthine + alpha-D-Ribose 1-phosphate (R02297, EC 2.4.2.1). Catalysed by purine-nucleoside phosphorylase: K3U94_17645.
- ATP => AMP. ATP + H2O <=> AMP + Diphosphate (R00087, EC 3.6.1.9). Catalysed by nucleoside triphosphate diphosphatase: K3U94_05395.
- GTP => GMP. GTP + H2O <=> GMP + Diphosphate (R00426, EC 3.6.1.9). Catalysed by nucleoside triphosphate diphosphatase: K3U94_05395.
- UTP => UMP. UTP + H2O <=> UMP + Diphosphate (R00662, EC 3.6.1.9, 3.6.1.-). Catalysed by nucleoside triphosphate diphosphatase: K3U94_05395; nucleoside triphosphate pyrophosphatase: K3U94_17190.
- CTP => CMP. CTP + H2O <=> CMP + Diphosphate (R00515, EC 3.6.1.9, 3.6.1.-). Catalysed by nucleoside triphosphate diphosphatase: K3U94_05395; nucleoside triphosphate pyrophosphatase: K3U94_17190.
- Guanosine => Guanine. Guanosine + H2O <=> Guanine + D-Ribose (R01677, EC 3.2.2.1). Catalysed by purine nucleosidase: K3U94_18095.
- XTP => Xanthosine 5'-phosphate. XTP + H2O <=> Xanthosine 5'-phosphate + Diphosphate (R02720, EC 3.6.1.66). Catalysed by XTP/dITP diphosphohydrolase: K3U94_07500.
- dIDP <=> dITP. ATP + dIDP <=> ADP + dITP (R03530, EC 2.7.4.6). Catalysed by nucleoside-diphosphate kinase: ndk.
- dITP => 2'-Deoxyinosine 5'-phosphate. dITP + H2O <=> 2'-Deoxyinosine 5'-phosphate + Diphosphate (R03531, EC 3.6.1.66). Catalysed by XTP/dITP diphosphohydrolase: K3U94_07500.
- Deoxyinosine <=> Hypoxanthine. Deoxyinosine + Orthophosphate <=> Hypoxanthine + 2-Deoxy-D-ribose 1-phosphate (R02748, EC 2.4.2.1). Catalysed by purine-nucleoside phosphorylase: K3U94_17645.
- IDP <=> ITP. ATP + IDP <=> ADP + ITP (R00722, EC 2.7.4.6). Catalysed by nucleoside-diphosphate kinase: ndk.
- dAMP <=> dADP. ATP + dAMP <=> ADP + dADP (R01547, EC 2.7.4.3). Catalysed by adenylate kinase: K3U94_18805.
- Deoxyadenosine => Deoxyinosine. Deoxyadenosine + H2O <=> Deoxyinosine + Ammonia (R02556, EC 3.5.4.4). Catalysed by adenosine deaminase: K3U94_17695.
- Deoxyadenosine <=> Adenine. Deoxyadenosine + Orthophosphate <=> Adenine + 2-Deoxy-D-ribose 1-phosphate (R02557, EC 2.4.2.1). Catalysed by purine-nucleoside phosphorylase: K3U94_17645.

The pathway described above: Nucleotide metabolism - Mycolicibacter heraklionensis
KEGG pathway mher01232
Class: Pathway map

Modules complete in this genome
- Adenine ribonucleotide biosynthesis, IMP => ADP,ATP (M00049)
- Guanine ribonucleotide biosynthesis, IMP => GDP,GTP (M00050)
- Pyrimidine ribonucleotide biosynthesis, UMP => UDP/UTP,CDP/CTP (M00052)
- Deoxyribonucleotide biosynthesis, ADP/GDP/CDP/UDP => dATP/dGTP/dCTP/dUTP (M00053)
- Pyrimidine deoxyribonucleotide biosynthesis, UDP => dTTP (M00938)
